Carbon fixation pathways in prokaryotes in Corynebacterium kroppenstedtii (strain DSM 44385 / CCUG 35717)
Subsystem of Path2Models BMID000000140609, a genome-scale metabolic model of Corynebacterium kroppenstedtii (strain DSM 44385 / CCUG 35717). It holds 27 reactions and 53 genes.
The model assigns no subsystems; reactions are grouped by the KEGG pathway of their KEGG reaction, so a group may be only a fragment of its pathway. Arrows are two-way because the pipeline did not curate directions.

- H2O + cis-aconitate(3-) ⇌ isocitrate(3-) in the intracellular. isocitrate hydro-lyase (cis-aconitate-forming) (EC 4.2.1.3), encoded by acnA [ckrop_0938].
- CO(2) + 2-oxoglutarate + NADPH ⇌ NADP(+) + isocitrate(3-) in the intracellular. Isocitrate:NADP+ oxidoreductase (decarboxylating) (EC 1.1.1.42), encoded by CKROP_RS07745 [ckrop_1566].
- H(+) + 3-oxopropanoate + NADPH ⇌ NADP(+) + 3-hydroxypropanoate in the intracellular. 3-hydroxypropionate:NADP+ oxidoreductase (EC 1.1.1.-, 1.1.1.298), encoded by CKROP_RS00265 [ckrop_0052].
- (6R)-5,10-methylenetetrahydrofolate + NADP(+) ⇌ (6R)-5,10-methenyltetrahydrofolate + NADPH in the intracellular. 5,10-methylenetetrahydrofolate:NADP+ oxidoreductase (EC 1.5.1.5), encoded by CKROP_RS07810 [ckrop_1579] or MetaCyc_GI7D_1564_MONOMER.
- H2O + (6R)-5,10-methenyltetrahydrofolate ⇌ H(+) + 10-formyltetrahydrofolate(2-) in the intracellular. 5,10-Methenyltetrahydrofolate 5-hydrolase (decyclizing) (EC 3.5.4.9, 6.3.4.3), encoded by CKROP_RS07810 [ckrop_1579] or MetaCyc_GI7D_1564_MONOMER.
- ATP + formate + (6S)-5,6,7,8-tetrahydrofolate ⇌ 10-formyltetrahydrofolate(2-) + ADP + phosphate in the intracellular. Formate:tetrahydrofolate ligase (ADP-forming) (EC 3.5.4.9, 6.3.4.3), encoded by CKROP_RS03020 [ckrop_0617] or purN [ckrop_0474] or purH [ckrop_0475] or purT [ckrop_1721] or MetaCyc_GI7D_608_MONOMER.
- H2O + cis-aconitate(3-) ⇌ citrate in the intracellular. citrate hydro-lyase (cis-aconitate-forming) (EC 4.2.1.3, 4.2.1.4), encoded by acnA [ckrop_0938] or MetaCyc_GI7D_929_MONOMER.
- CoA + citrate + ATP ⇌ acetyl-CoA(4-) + oxaloacetate + ADP + phosphate in the intracellular. acetyl-CoA:oxaloacetate C-acetyltransferase [(pro-S)-carboxymethyl-forming, ADP-phosphorylating] (EC 2.3.3.8, 4.1.3.6), encoded by CKROP_RS02180 [ckrop_0444] or CKROP_RS02355 [ckrop_0477].
- CoA + acetoacetyl-CoA(4-) ⇌ 2 acetyl-CoA(4-) in the intracellular. Acetyl-CoA:acetyl-CoA C-acetyltransferase (EC 2.3.1.16, 2.3.1.9), encoded by CKROP_RS01260 [ckrop_0258] or CKROP_RS02345 [ckrop_0476] or CKROP_RS04020 [ckrop_0820].
- CoA + acetyl phosphate(2-) ⇌ acetyl-CoA(4-) + phosphate in the intracellular. acetyl-CoA:phosphate acetyltransferase (EC 2.3.1.8), encoded by pta [ckrop_1687] or MetaCyc_GI7D_1668_MONOMER.
- H(+) + malonyl-CoA(5-) + ADP + phosphate ⇌ acetyl-CoA(4-) + ATP + bicarbonate in the intracellular. Acetyl-CoA:carbon-dioxide ligase (ADP-forming) (EC 6.4.1.2), encoded by CKROP_RS02205 [ckrop_0449] or CKROP_RS07630 [ckrop_1542].
- pyruvate + ATP + bicarbonate ⇌ H(+) + oxaloacetate + ADP + phosphate in the intracellular. Pyruvate:carbon-dioxide ligase (ADP-forming) (EC 6.4.1.1), encoded by CKROP_RS01380 [ckrop_0286] or CKROP_RS00220 [ckrop_0042] or MetaCyc_GI7D_284_MONOMER.
- H(+) + NADH(2-) + oxaloacetate ⇌ NAD(+) + (S)-malate in the intracellular. (S)-malate:NAD+ oxidoreductase (EC 1.1.1.299, 1.1.1.37, 1.1.1.38), encoded by CKROP_RS06760 [ckrop_1368] or MetaCyc_GI7D_1356_MONOMER.
- H2O + fumarate(2-) ⇌ (S)-malate in the intracellular. (S)-malate hydro-lyase (fumarate-forming) (EC 4.2.1.2), encoded by CKROP_RS02860 [ckrop_0578] or MetaCyc_GI7D_576_MONOMER.
- H(+) + NADH(2-) + acetoacetyl-CoA(4-) ⇌ (S)-3-hydroxybutanoyl-CoA(4-) + NAD(+) in the intracellular. (S)-3-Hydroxybutanoyl-CoA:NAD+ oxidoreductase (EC 1.1.1.157, 1.1.1.211, 1.1.1.35), encoded by CKROP_RS01255 [ckrop_0257] or CKROP_RS06625 [ckrop_1338] or CKROP_RS09730 [ckrop_1979].
- H2O + crotonoyl-CoA(4-) ⇌ (S)-3-hydroxybutanoyl-CoA(4-) in the intracellular. (S)-3-Hydroxybutanoyl-CoA hydro-lyase (EC 4.2.1.-, 4.2.1.116, 4.2.1.17, 4.2.1.55), encoded by CKROP_RS01255 [ckrop_0257] or CKROP_RS02215 [ckrop_0451] or MetaCyc_GI7D_258_MONOMER.
- H(+) + NADH(2-) + (6R)-5,10-methylenetetrahydrofolate ⇌ 5-methyltetrahydrofolate(2-) + NAD(+) in the intracellular. 5-methyltetrahydrofolate:NAD+ oxidoreductase (EC 1.5.1.20), encoded by CKROP_RS03610 [ckrop_0733] or MetaCyc_GI7D_723_MONOMER.
- H(+) + oxaloacetate + phosphate ⇌ CO(2) + H2O + phosphoenolpyruvate in the intracellular. phosphate:oxaloacetate carboxy-lyase (adding phosphate;phosphoenolpyruvate-forming) (EC 4.1.1.31), encoded by CKROP_RS01235 [ckrop_0253].
- H(+) + CO(2) + reduced ferredoxin + acetyl-CoA(4-) ⇌ CoA + oxidized ferredoxin + pyruvate in the intracellular. pyruvate:ferredoxin 2-oxidoreductase (CoA-acetylating) (EC 1.2.7.-, 1.2.7.1), encoded by aceE [ckrop_0674] or CKROP_RS07650 [ckrop_1546] or CKROP_RS08545 [ckrop_1731] or CKROP_RS08550 [ckrop_1732] or CKROP_RS08555 [ckrop_1733] or lpdA [ckrop_1969].
- 2 H(+) + CO(2) + 2 reduced ferredoxin + succinyl-CoA(5-) ⇌ CoA + 2 oxidized ferredoxin + 2-oxoglutarate in the intracellular. 2-oxoglutarate:ferredoxin oxidoreductase (decarboxylating) (EC 1.2.7.3), encoded by sucB [ckrop_0700] or CKROP_RS07650 [ckrop_1546] or lpdA [ckrop_1969].
- H2O + pyruvate + ATP ⇌ 2 H(+) + AMP + phosphoenolpyruvate + phosphate in the intracellular. ATP:pyruvate,water phosphotransferase (EC 2.7.9.2), encoded by CKROP_RS00580 [ckrop_0112] or pyk [ckrop_0799].
- H(+) + (S)-methylmalonyl-CoA(5-) + ADP + phosphate ⇌ ATP + bicarbonate + propionyl-CoA(4-) in the intracellular. Propanoyl-CoA:carbon-dioxide ligase (ADP-forming) (EC 6.4.1.3), encoded by CKROP_RS07565 [ckrop_1529].
- succinyl-CoA(5-) ⇌ (R)-methylmalonyl-CoA(5-) in the intracellular. (R)-Methylmalonyl-CoA CoA-carbonylmutase (EC 5.4.99.2), encoded by scpA [ckrop_0928] or CKROP_RS04575 [ckrop_0929].
- (R)-methylmalonyl-CoA(5-) ⇌ (S)-methylmalonyl-CoA(5-) in the intracellular. Methylmalonyl-CoA epimerase (EC 5.1.99.1), encoded by mce [ckrop_1271].
- H2O + acryloyl-CoA(4-) ⇌ 3-hydroxypropanoyl-CoA(4-) in the intracellular. 3-Hydroxypropionyl-CoA hydro-lyase (EC 4.2.1.116, 4.2.1.17), encoded by CKROP_RS01255 [ckrop_0257] or CKROP_RS02215 [ckrop_0451].
- acetyl phosphate(2-) + ADP ⇌ acetate + ATP in the intracellular. ATP:acetate phosphotransferase (EC 2.7.2.1, 2.7.2.15), encoded by CKROP_RS08330 [ckrop_1686] or MetaCyc_GI7D_1667_MONOMER.
- H(+) + succinate(2-) + FAD ⇌ H(+) + FADH2 + fumarate(2-) in the intracellular. Succinate:(acceptor) oxidoreductase (EC 1.3.5.1, 1.3.99.1), encoded by CKROP_RS09595 [ckrop_1951] or CKROP_RS09600 [ckrop_1952] or CKROP_RS09605 [ckrop_1953].

Genes: CKROP_RS02860, MetaCyc_GI7D_576_MONOMER, acnA, MetaCyc_GI7D_929_MONOMER, CKROP_RS06760, MetaCyc_GI7D_1356_MONOMER, CKROP_RS01380, CKROP_RS00220, MetaCyc_GI7D_284_MONOMER, CKROP_RS01255, CKROP_RS06625, CKROP_RS09730, CKROP_RS02215, MetaCyc_GI7D_258_MONOMER, CKROP_RS01260, CKROP_RS02345, CKROP_RS04020, CKROP_RS00265, scpA, CKROP_RS04575, mce, CKROP_RS07565, pta, MetaCyc_GI7D_1668_MONOMER, CKROP_RS08330, MetaCyc_GI7D_1667_MONOMER, CKROP_RS07745, CKROP_RS02205, CKROP_RS07630, CKROP_RS09595, CKROP_RS09600, CKROP_RS09605, CKROP_RS03610, MetaCyc_GI7D_723_MONOMER, CKROP_RS07810, MetaCyc_GI7D_1564_MONOMER, CKROP_RS03020, purN, purH, purT, MetaCyc_GI7D_608_MONOMER, aceE, CKROP_RS07650, CKROP_RS08545, CKROP_RS08550, CKROP_RS08555, lpdA, CKROP_RS02180, CKROP_RS02355, CKROP_RS01235, CKROP_RS00580, pyk, sucB